Cardiolipin Biosynthesis CL(15:0/18:0/i-22:0/24:0) (SMP0221899)

Organism: Homo sapiens
Category: Metabolite Pathway / Metabolic

Summary:
Cardiolipin (CL) is an important component of the inner mitochondrial membrane where it constitutes about 20% of the total lipid composition. It is essential for the optimal function of numerous enzymes that are involved in mitochondrial energy metabolism (Wikipedia). Cardiolipin biosynthesis occurs mainly in the mitochondria, but there also exists an alternative synthesis route for CDP-diacylglycerol that takes place in the endoplasmic reticulum. This second route may supplement this pathway. All membrane-localized enzymes are coloured dark green in the image. First, dihydroxyacetone phosphate (or glycerone phosphate) from glycolysis is used by the cytosolic enzyme glycerol-3-phosphate dehydrogenase [NAD(+)] to synthesize sn-glycerol 3-phosphate. Second, the mitochondrial outer membrane enzyme glycerol-3-phosphate acyltransferase esterifies an acyl-group to the sn-1 position of sn-glycerol 3-phosphate to form 1-acyl-sn-glycerol 3-phosphate (lysophosphatidic acid or LPA). Third, the enzyme 1-acyl-sn-glycerol-3-phosphate acyltransferase converts LPA into phosphatidic acid (PA or 1,2-diacyl-sn-glycerol 3-phosphate) by esterifying an acyl-group to the sn-2 position of the glycerol backbone. PA is then transferred to the inner mitochondrial membrane to continue cardiolipin synthesis. Fourth, magnesium-dependent phosphatidate cytidylyltransferase catalyzes the conversion of PA into CDP-diacylglycerol. Fifth, CDP-diacylglycerol--glycerol-3-phosphate 3-phosphatidyltransferase synthesizes phosphatidylglycerophosphate (PGP). Sixth, phosphatidylglycerophosphatase and protein-tyrosine phosphatase dephosphorylates PGP to form phosphatidylglycerol (PG). Last, cardiolipin synthase catalyzes the synthesis of cardiolipin by transferring a phosphatidyl group from a second CDP-diacylglycerol to PG. It requires a divalent metal cation cofactor.

Proteins:
Glycerol-3-phosphate dehydrogenase [NAD(+)], cytoplasmic (GPD1, P21695); 1-Acyl-sn-glycerol-3-phosphate acyltransferase epsilon (AGPAT5, Q9NUQ2); Phosphatidate cytidylyltransferase 2 (CDS2, O95674); CDP-diacylglycerol--glycerol-3-phosphate 3-phosphatidyltransferase, mitochondrial (PGS1, Q32NB8); Phosphatidylglycerophosphatase and protein-tyrosine phosphatase 1 (PTPMT1, Q8WUK0); Cardiolipin synthase (CRLS1, Q9UJA2); Glycerol-3-phosphate acyltransferase

Genes in the diagram:
GPAM

Metabolites:
CDP-DG(15:0/15:0); Coenzyme A; Cytidine monophosphate; Cytidine triphosphate; Dihydroxyacetone phosphate; Glycerol 3-phosphate; Hydrogen Ion; LysoPA(15:0/0:0); NAD; NADH; Oleoyl-CoA; PA(15:0/15:0); PG(16:0/16:0); PGP(15:0/15:0); Phosphate; Pyrophosphate; Tetradecanoyl-CoA ; Water

Reactions among these elements:
1. Dihydroxyacetone phosphate + NADH => Glycerol 3-phosphate + NAD; enzyme: Glycerol-3-phosphate dehydrogenase [NAD(+)], cytoplasmic (GPD1)
2. CDP-DG(15:0/15:0) + Glycerol 3-phosphate => PGP(15:0/15:0) + Cytidine monophosphate; enzyme: CDP-diacylglycerol--glycerol-3-phosphate 3-phosphatidyltransferase, mitochondrial

References:
PMID 16678169, PMID 21173190, PMID 22409430, PMID 16460752, PMID 24549054, PMID 7772607, PMID 14702039, PMID 17974005